Cyanoamino acid metabolism - Corynebacterium diphtheriae INCA 402
KEGG pathway cdh00460
Organism: Corynebacterium diphtheriae INCA 402 (Prokaryotes > Bacteria > Actinomycetota > Corynebacterium)
Genes are placed on KEGG's reference pathway by orthology. The organism may not use every step.
Class: Metabolism > Metabolism of other amino acids

## Reactions
  L-Asparagine => L-Aspartate. L-Asparagine + H2O <=> L-Aspartate + Ammonia (R00485, EC 3.5.1.1). Catalysed by L-asparaginase: CDB402_0404, ansA (CDB402_1491).
  Glycine <=> L-Serine. 5,10-Methylenetetrahydrofolate + Glycine + H2O <=> Tetrahydrofolate + L-Serine (R00945, EC 2.1.2.1). Catalysed by glycine hydroxymethyltransferase: glyA (CDB402_0811).
